soybeangeorge (diCenzo-Lab/011_2023_Soybean_FBA): nucleoside and nucleotide degradation (archaea)
Organism: an organism or community that the file does not name
3 reactions.
The model file names no subsystems; reactions are grouped by the subsystem or pathway that their identifiers have in BiGG, VMH, KEGG or MetaCyc, so a group may be only a fragment of its pathway.

- ATP + cytidine -> H+ + ADP + CMP in the cytosol. ATP:cytidine 5'-phosphotransferase, no gene assigned.
- phosphate + guanosine -> α-D-ribose-1-phosphate + guanine in the cytosol. guanosine phosphorylase, no gene assigned.
- phosphate + uridine -> uracil + α-D-ribose-1-phosphate in the cytosol. Uridine:orthophosphate ribosyltransferase, no gene assigned.